Pantothenate and CoA biosynthesis in Croceibacter atlanticus HTCC2559
Subsystem of KBase model GCF_000196315.1, a genome-scale metabolic model of Croceibacter atlanticus HTCC2559. It holds 9 reactions and 6 genes.
The model file names no subsystems; reactions are grouped by the subsystem or pathway that their identifiers have in BiGG, VMH, KEGG or MetaCyc, so a group may be only a fragment of its pathway.

1. [Acyl-carrier-protein] 4'-pantetheine-phosphohydrolase (rxn06022_c0), EC 3.1.4.14
   H2O + ACP <=> 2 H+ + Phosphopantetheine + apo-ACP  (cytosol)
   Genes: CA2559_RS08740
   KEGG R01623

2. ATP:pantetheine-4'-phosphate adenylyltransferase (rxn02175_c0), EC 2.7.7.3
   ATP + Phosphopantetheine <=> PPi + Dephospho-CoA  (cytosol)
   Genes: coaD
   KEGG R03035

3. ATP:dephospho-CoA 3'-phosphotransferase (rxn00100_c0), EC 2.7.1.24
   ATP + Dephospho-CoA => ADP + CoA + H+  (cytosol)
   Genes: coaE
   KEGG R00130

4. ATP:pantothenate 4'-phosphotransferase (rxn12510_c0), EC 2.7.1.33
   ATP + PAN <=> ADP + H+ + 4-phosphopantothenate  (cytosol)
   Genes: CA2559_RS04245
   KEGG R03018

5. (R)-4'-Phosphopantothenate:L-cysteine ligase (rxn09177_c0), EC 6.3.2.5
   CTP + L-Cysteine + 4-phosphopantothenate => PPi + CMP + 2 H+ + (R)-4'-Phosphopantothenoyl-L-cysteine  (cytosol)
   Genes: coaBC
   KEGG R04231

6. N-[(R)-4'-Phosphopantothenoyl]-L-cysteine carboxy-lyase (rxn02341_c0), EC 4.1.1.36
   H+ + (R)-4'-Phosphopantothenoyl-L-cysteine => CO2 + Phosphopantetheine  (cytosol)
   Genes: coaBC
   KEGG R03269

7. (R)-4'-Phosphopantothenate:L-cysteine ligase (rxn12512_c0), EC 6.3.2.5, 6.3.2.51
   ATP + L-Cysteine + 4-phosphopantothenate => PPi + AMP + 2 H+ + (R)-4'-Phosphopantothenoyl-L-cysteine  (cytosol)
   Genes: coaBC
   KEGG R04230

8. 5,10-Methylenetetrahydrofolate:3-methyl-2-oxobutanoate hydroxymethyltransferase (rxn00912_c0), EC 2.1.2.11
   H2O + 3-Methyl-2-oxobutanoate + 5-10-Methylenetetrahydrofolate <=> Tetrahydrofolate + 2-Dehydropantoate  (cytosol)
   Genes: panB
   KEGG R01226

9. (R)-Pantoate:NADP+ 2-oxidoreductase (rxn01790_c0), EC 1.1.1.169
   NADPH + H+ + 2-Dehydropantoate => NADP + Pantoate  (cytosol)
   KEGG R02472

Genes: coaBC, coaE, coaD, CA2559_RS08740, CA2559_RS04245, panB